Sulfur metabolism in Proteus mirabilis (strain HI4320)
Subsystem of Path2Models BMID000000141829, a genome-scale metabolic model of Proteus mirabilis (strain HI4320). It holds 15 reactions and 26 genes.
The model assigns no subsystems; reactions are grouped by the KEGG pathway of their KEGG reaction, so a group may be only a fragment of its pathway. Arrows are two-way because the pipeline did not curate directions.

1. O3-acetyl-L-serine:hydrogen-sulfide 2-amino-2-carboxyethyltransferase, EC 2.5.1.47, 2.5.1.49, 2.5.1.65, 4.2.99.8
   acetate + L-cysteine zwitterion ⇌ O-acetyl-L-serine zwitterion + hydrogen sulfide  (intracellular)
   Genes: cysK or cysM or MetaCyc_GJIW_1863_MONOMER or MetaCyc_GJIW_1867_MONOMER
   KEGG R00897

2. acetyl-CoA:L-serine O-acetyltransferase, EC 2.3.1.30
   CoA + O-acetyl-L-serine zwitterion ⇌ acetyl-CoA(4-) + L-serine  (intracellular)
   Genes: cysE or MetaCyc_GJIW_3243_MONOMER or MetaCyc_GJIW_3242_MONOMER
   KEGG R00586

3. O4-succinyl-L-homoserine:hydrogen sulfide S-(3-amino-3-carboxypropyl)transferase, EC 2.5.1.-, 2.5.1.48, 4.2.99.9
   O-succinyl-L-homoserinate(1-) + hydrogen sulfide ⇌ homocysteine zwitterion + succinate(2-)  (intracellular)
   Genes: metB
   KEGG R01288

4. hydrogen-sulfide:NADP+ oxidoreductase, EC 1.8.1.2, 1.8.2.2
   3 H2O + 3 NADP(+) + hydrogen sulfide ⇌ 3 H(+) + 3 NADPH + HSO(3)(-)  (intracellular)
   Genes: cysI or cysJ or MetaCyc_GJIW_805_MONOMER or MetaCyc_GJIW_2286_MONOMER or MetaCyc_GJIW_2287_MONOMER
   KEGG R00858

5. adenosine 3',5'-bisphosphate,sulfite:oxidized-thioredoxin oxidoreductase (3'-phosphoadenosine-5'-phosphosulfate -forming), EC 1.8.4.8
   H(+) + thioredoxin disulfide + adenosine 3',5'-bisphosphate + HSO(3)(-) ⇌ thioredoxin + 3'-phosphoadenosine-5'-phosphosulfate  (intracellular)
   Genes: PMI_RS11075 or MetaCyc_GJIW_805_MONOMER or MetaCyc_GJIW_2285_MONOMER
   KEGG R02021

6. ATP:adenylylsulfate 3'-phosphotransferase, EC 2.7.1.25
   H(+) + 3'-phosphoadenosine-5'-phosphosulfate + ADP ⇌ adenosine 5'-phosphosulfate + ATP  (intracellular)
   Genes: cysC or cysQ or MetaCyc_GJIW_2281_MONOMER
   KEGG R00509

7. ATP:sulfate adenylyltransferase, EC 2.7.7.4
   H(+) + ATP + sulfate ⇌ diphosphate(3-) + adenosine 5'-phosphosulfate  (intracellular)
   Genes: cysN or cysD or MetaCyc_GJIW_2282_MONOMER or MetaCyc_GJIW_2283_MONOMER
   KEGG R00529

8. 3'-Phospho-5'-adenylyl sulfate 3'-phosphohydrolase, EC 3.1.3.7
   H2O + 3'-phosphoadenosine-5'-phosphosulfate ⇌ adenosine 5'-phosphosulfate + phosphate  (intracellular)
   Genes: cysQ or cysC
   KEGG R00508

9. ADP:sulfate adenylyltransferase, EC 2.7.7.5
   H(+) + sulfate + ADP ⇌ adenosine 5'-phosphosulfate + phosphate  (intracellular)
   Genes: cysN or cysD
   KEGG R00530

10. Adenylylsulfate sulfohydrolase, EC 3.6.2.1
   H2O + adenosine 5'-phosphosulfate ⇌ 2 H(+) + AMP + sulfate  (intracellular)
   Genes: cysN or cysD
   KEGG R00531

11. Hydrogen-sulfide:ferredoxin oxidoreductase, EC 1.8.7.1
   8 H(+) + 3 reduced ferredoxin + HSO(3)(-) ⇌ 3 oxidized ferredoxin + 3 H2O + hydrogen sulfide  (intracellular)
   Genes: cysI or cysJ or MetaCyc_GJIW_805_MONOMER
   KEGG R00859

12. hydrogen-sulfide:acceptor oxidoreductase, EC 1.8.99.1
   3 H2O + hydrogen sulfide + an oxidized electron acceptor ⇌ 6 H(+) + AH2 + HSO(3)(-)  (intracellular)
   Genes: cysI or cysJ or MetaCyc_GJIW_805_MONOMER
   KEGG R00861

13. Thiosulfate:dithioerythritol sulfurtransferase, EC 2.8.1.5
   H(+) + cis-1,2-dithiane-4,5-diol + HSO(3)(-) + hydrogen sulfide ⇌ trioxidosulfanidosulfate(1-) + dithioerythritol  (intracellular)
   Genes: MetaCyc_GJIW_1842_MONOMER or MetaCyc_GJIW_1844_MONOMER
   KEGG R05072

14. thiosulfate:cyanide sulfurtranserase, EC 2.8.1.1
   H(+) + hydrogen cyanide + trioxidosulfanidosulfate(1-) ⇌ H(+) + isothiocyanic acid + HSO(3)(-)  (intracellular)
   Genes: MetaCyc_GJIW_2984_MONOMER
   KEGG R01931

15. Succinyl-CoA:L-homoserine O-succinyltransferase, EC 2.3.1.46
   CoA + O-succinyl-L-homoserinate(1-) ⇌ L-homoserine zwitterion + succinyl-CoA(5-)  (intracellular)
   Genes: metA
   KEGG R01777